Aromatic Compound degradation in Burkholderia gladioli
Subsystem of Burkholderia.gladioli_11_model (LanCong07/maize), a genome-scale metabolic model of Burkholderia gladioli. It holds 7 reactions and 2 genes.
The model file names no subsystems; reactions are grouped by the subsystem or pathway that their identifiers have in BiGG, VMH, KEGG or MetaCyc, so a group may be only a fragment of its pathway.

- Benzaldehyde + H2O + Nicotinamide adenine dinucleotide ⇌ Benzoate + 2 H+ + Nicotinamide adenine dinucleotide - reduced in the cytosol. Benzaldehyde dehydrogenase (EC 1.2.1.28, 1.2.1.29), encoded by bin3_IDBA_re_assembly_contigs_fa_50.
- Fumarate + Toluene ⇌ Benzylsuccinate in the cytosol. Benzylsuccinate synthase (EC 4.1.99.11), no gene assigned.
- Benzylsuccinate + Succinyl-CoA ⇌ Benzylsuccinyl-CoA + Succinate in the cytosol. Benzylsuccinate CoA-transferase (EC 2.8.3.15), no gene assigned.
- Benzylsuccinyl-CoA + Flavin adenine dinucleotide oxidized ⇌ Flavin adenine dinucleotide reduced + E-Phenylitaconyl-CoA in the cytosol. Benzylsuccinyl-CoA dehydrogenase, no gene assigned.
- H2O + E-Phenylitaconyl-CoA ⇌ (Hydroxymethylphenyl)succinyl-CoA in the cytosol. Phenylitaconyl-CoA hydratase (EC 4.2.1.-), no gene assigned.
- (Hydroxymethylphenyl)succinyl-CoA + Nicotinamide adenine dinucleotide ⇌ H+ + Nicotinamide adenine dinucleotide - reduced + O-Succinylbenzoyl-CoA in the cytosol. 2-[hydroxy(phenyl)methyl]-succinyl-CoA dehydrogenase, no gene assigned.
- 4-Hydroxybenzaldehyde + H2O + Nicotinamide adenine dinucleotide ⇌ 4-Hydroxybenzoate + 2 H+ + Nicotinamide adenine dinucleotide - reduced in the cytosol. 4-hydroxybenzaldehyde dehydrogenase (EC 1.2.1.28, 1.2.1.64), encoded by bin3_IDBA_re_assembly_contigs_fa_24 or bin3_IDBA_re_assembly_contigs_fa_50.